Exchange and demand reactions in Citrobacter amalonaticus
Subsystem of 35703.153 (emmamglass/ProbioticsAndWomensHealth), a genome-scale metabolic model of Citrobacter amalonaticus. It holds 47 reactions.

Boundary reactions, extracellular, both ways: Phosphate; L-Valine; Folate; Pyridoxol; K+; Adenosine; Fe2+; Co2+; Na+; L-Phenylalanine; Ca2+; Nitrite; Choline; Mn2+; Thiamin; Riboflavin; Mg; Deoxycytidine; Nitrate; L-Methionine; L-Leucine; BIOT; Cl-; L-Tryptophan; L-Tyrosine; PAN; Sulfate; Trithionate; H2O; H+; Ubiquinol-8; L-Alanine; L-Arginine; L-Asparagine; L-Aspartate; L-Cysteine; L-Glutamine; L-Glutamate; Glycine; L-Histidine; L-Isoleucine; L-Lysine; L-Proline; L-Serine; L-Threonine; D-Glucose.
Boundary reactions, cytosol, leaves the system: Biomass.